# Metabolic pathways - Saccharolobus shibatae (part 1 of 5)
KEGG pathway sshi01100
Organism: Saccharolobus shibatae (Prokaryotes > Archaea > Thermoproteota > Saccharolobus)
Derived from the reference map by orthology, which does not show that the pathway is active here.
Class: Pathway map

Hydroxypropionate-hydroxybutylate cycle (module M00375, complete in this genome)
Step 1: Acetyl-CoA <=> Malonyl-CoA. ATP + Acetyl-CoA + HCO3- <=> ADP + Orthophosphate + Malonyl-CoA (R00742, EC 6.4.1.2). Catalysed by acetyl-CoA/propionyl-CoA carboxylase: J5U23_01250; acetyl-CoA/propionyl-CoA carboxylase: J5U23_01248; biotin carboxyl carrier protein: J5U23_01249.
Step 2: Malonyl-CoA <=> 3-Oxopropanoate. 3-Oxopropanoate + CoA + NADP+ <=> Malonyl-CoA + NADPH + H+ (R00740, EC 1.2.1.75). Catalysed by malonyl-CoA/succinyl-CoA reductase (NADPH): J5U23_00989.
Step 3: 3-Oxopropanoate <=> 3-Hydroxypropanoate. 3-Hydroxypropanoate + NADP+ <=> 3-Oxopropanoate + NADPH + H+ (R09289, EC 1.1.1.298). Catalysed by 3-hydroxypropionate dehydrogenase (NADP+): J5U23_02760.
Step 4: 3-Hydroxypropanoate <=> 3-Hydroxypropionyl-CoA. 3-Hydroxypropionyl-CoA + Diphosphate + AMP <=> 3-Hydroxypropanoate + CoA + ATP (R09286, EC 6.2.1.36). Catalysed by 3-hydroxypropionyl-coenzyme A synthetase: J5U23_00295.
Step 5: 3-Hydroxypropionyl-CoA <=> Propenoyl-CoA. 3-Hydroxypropionyl-CoA <=> Propenoyl-CoA + H2O (R03045, EC 4.2.1.116, 4.2.1.17). Catalysed by enoyl-CoA hydratase: J5U23_00870; 3-hydroxypropionyl-coenzyme A dehydratase: J5U23_00433, J5U23_02754.
Step 6: Propenoyl-CoA <=> Propanoyl-CoA. Propanoyl-CoA + NADP+ <=> Propenoyl-CoA + NADPH + H+ (R00919, EC 1.3.1.84). Catalysed by acryloyl-coenzyme A reductase: J5U23_01281, J5U23_02641.
Step 7: Propanoyl-CoA <=> (S)-Methylmalonyl-CoA. ATP + Propanoyl-CoA + HCO3- <=> ADP + Orthophosphate + (S)-Methylmalonyl-CoA (R01859, EC 6.4.1.3). Catalysed by acetyl-CoA/propionyl-CoA carboxylase: J5U23_01250; acetyl-CoA/propionyl-CoA carboxylase: J5U23_01248; biotin carboxyl carrier protein: J5U23_01249.
Step 8: (S)-Methylmalonyl-CoA <=> (R)-Methylmalonyl-CoA. (R)-Methylmalonyl-CoA <=> (S)-Methylmalonyl-CoA (R02765, EC 5.1.99.1). Catalysed by methylmalonyl-CoA/ethylmalonyl-CoA epimerase: J5U23_01177.
Step 9: (R)-Methylmalonyl-CoA <=> Succinyl-CoA (R00833, EC 5.4.99.2). Catalysed by methylmalonyl-CoA mutase, N-terminal domain: J5U23_01178; methylmalonyl-CoA mutase, C-terminal domain: J5U23_01070.
Step 10: Succinyl-CoA <=> Succinate semialdehyde. Succinyl-CoA + NADPH + H+ <=> Succinate semialdehyde + NADP+ + CoA (R09280, EC 1.2.1.76). Catalysed by malonyl-CoA/succinyl-CoA reductase (NADPH): J5U23_00989; succinyl-CoA reductase: J5U23_02098.
Step 11: Succinate semialdehyde <=> 4-Hydroxybutanoic acid. 4-Hydroxybutanoic acid + NADP+ <=> Succinate semialdehyde + H+ + NADPH (R09281, EC 1.1.1.-). Catalysed by succinate semialdehyde reductase (NADPH): J5U23_02960.
Step 12: 4-Hydroxybutanoic acid <=> 4-Hydroxybutyryl-CoA. 4-Hydroxybutanoic acid + ATP + CoA <=> 4-Hydroxybutyryl-CoA + AMP + Diphosphate (R09279, EC 6.2.1.40). Catalysed by 4-hydroxybutyrate---CoA ligase (AMP-forming): J5U23_01463.
Step 13: 4-Hydroxybutyryl-CoA <=> Crotonoyl-CoA. 4-Hydroxybutyryl-CoA <=> Crotonoyl-CoA + H2O (R10782, EC 4.2.1.120). Catalysed by 4-hydroxybutyryl-CoA dehydratase / vinylacetyl-CoA-Delta-isomerase: J5U23_00761, J5U23_01288.
Step 14: Crotonoyl-CoA <=> (S)-3-Hydroxybutanoyl-CoA. (S)-3-Hydroxybutanoyl-CoA <=> Crotonoyl-CoA + H2O (R03026, EC 4.2.1.17). Catalysed by enoyl-CoA hydratase: J5U23_00870; enoyl-CoA hydratase / 3-hydroxyacyl-CoA dehydrogenase: J5U23_00505, J5U23_00604, J5U23_01296, J5U23_02261.
Step 15: (S)-3-Hydroxybutanoyl-CoA <=> Acetoacetyl-CoA. (S)-3-Hydroxybutanoyl-CoA + NAD+ <=> Acetoacetyl-CoA + NADH + H+ (R01975, EC 1.1.1.35). Catalysed by enoyl-CoA hydratase / 3-hydroxyacyl-CoA dehydrogenase: J5U23_00505, J5U23_00604, J5U23_01296, J5U23_02261.
Step 16: Acetoacetyl-CoA <=> Acetyl-CoA. 2 Acetyl-CoA <=> CoA + Acetoacetyl-CoA (R00238, EC 2.3.1.16, 2.3.1.9). Catalysed by acetyl-CoA C-acetyltransferase: J5U23_00602, J5U23_00802, J5U23_00869, J5U23_01218, J5U23_02218, J5U23_02219, J5U23_02268, J5U23_02857; acetyl-CoA acyltransferase: J5U23_01282.

Citrate cycle (TCA cycle, Krebs cycle) (module M00009, complete in this genome)
Step 1: Acetyl-CoA + Oxaloacetate <=> Citrate. Citrate + CoA <=> Acetyl-CoA + H2O + Oxaloacetate (R00351, EC 2.3.3.1). Catalysed by citrate synthase: J5U23_00904.
Step 2: Citrate <=> Isocitrate. Citrate <=> cis-Aconitate + H2O (R01325, EC 4.2.1.3). Catalysed by aconitate hydratase: J5U23_02385. Then: Isocitrate <=> cis-Aconitate + H2O (R01900, EC 4.2.1.3). Catalysed by aconitate hydratase: J5U23_02385. Alternatively: Citrate <=> Isocitrate (R01324, EC 4.2.1.3). Catalysed by aconitate hydratase: J5U23_02385.
Step 3: Isocitrate <=> 2-Oxoglutarate. Isocitrate + NADP+ <=> Oxalosuccinate + NADPH + H+ (R01899, EC 1.1.1.42). Catalysed by isocitrate dehydrogenase: J5U23_00993. Then: Oxalosuccinate <=> 2-Oxoglutarate + CO2 (R00268, EC 1.1.1.42). Catalysed by isocitrate dehydrogenase: J5U23_00993. Alternatively: Isocitrate + NADP+ <=> 2-Oxoglutarate + CO2 + NADPH + H+ (R00267, EC 1.1.1.42). Catalysed by isocitrate dehydrogenase: J5U23_00993.
Step 4: 2-Oxoglutarate + Enzyme N6-(lipoyl)lysine => [Dihydrolipoyllysine-residue succinyltransferase] S-succinyldihydrolipoyllysine. Reaction R00621 then R03316 or R01700. No gene is listed for this step.
Step 5: [Dihydrolipoyllysine-residue succinyltransferase] S-succinyldihydrolipoyllysine => Succinyl-CoA + Enzyme N6-(dihydrolipoyl)lysine. Reaction R02570. No gene is listed for this step.
Step 6: Enzyme N6-(dihydrolipoyl)lysine <=> Enzyme N6-(lipoyl)lysine. Enzyme N6-(dihydrolipoyl)lysine + NAD+ <=> Enzyme N6-(lipoyl)lysine + NADH + H+ (R07618, EC 1.8.1.4). Catalysed by dihydrolipoyl dehydrogenase: J5U23_00930, J5U23_01761, J5U23_01872, J5U23_02359.
* Alternative to steps 4-5: 2-Oxoglutarate <=> Succinyl-CoA. 2 Reduced ferredoxin + Succinyl-CoA + CO2 + 2 H+ <=> 2 Oxidized ferredoxin + 2-Oxoglutarate + CoA (R01197, EC 1.2.7.11, 1.2.7.3). Catalysed by 2-oxoglutarate/2-oxoacid ferredoxin oxidoreductase subunit alpha: J5U23_00646; 2-oxoglutarate/2-oxoacid ferredoxin oxidoreductase subunit beta: J5U23_00645.
Step 7: Succinyl-CoA <=> Succinate. ATP + Succinate + CoA <=> ADP + Orthophosphate + Succinyl-CoA (R00405, EC 6.2.1.5). Catalysed by succinyl-CoA synthetase alpha subunit: J5U23_01271; succinyl-CoA synthetase beta subunit: J5U23_01270.
Step 8: Succinate <=> Fumarate. Quinone + Succinate <=> Hydroquinone + Fumarate (R02164, EC 1.3.5.1). Catalysed by succinate dehydrogenase flavoprotein subunit: J5U23_01153; succinate dehydrogenase iron-sulfur subunit: J5U23_01154; succinate dehydrogenase cytochrome b subunit: J5U23_01155; succinate dehydrogenase subunit D: J5U23_01156.
Step 9: Fumarate <=> (S)-Malate. (S)-Malate <=> Fumarate + H2O (R01082, EC 4.2.1.2). Catalysed by fumarate hydratase, class II: J5U23_02400.
Step 10: (S)-Malate <=> Oxaloacetate. (S)-Malate + NAD+ <=> Oxaloacetate + NADH + H+ (R00342, EC 1.1.1.37). Catalysed by malate dehydrogenase: J5U23_00908.

Gluconeogenesis, oxaloacetate => fructose-6P (module M00003, complete in this genome)
Step 1: Oxaloacetate <=> Phosphoenolpyruvate. GTP + Oxaloacetate <=> GDP + Phosphoenolpyruvate + CO2 (R00431, EC 4.1.1.32). Catalysed by phosphoenolpyruvate carboxykinase (GTP): J5U23_01337. Alternatively: ITP + Oxaloacetate <=> IDP + Phosphoenolpyruvate + CO2 (R00726, EC 4.1.1.32). Catalysed by phosphoenolpyruvate carboxykinase (GTP): J5U23_01337.
Step 2: Phosphoenolpyruvate <=> 2-Phospho-D-glycerate. 2-Phospho-D-glycerate <=> Phosphoenolpyruvate + H2O (R00658, EC 4.2.1.11). Catalysed by enolase 1/2/3: J5U23_02562.
Step 3: 2-Phospho-D-glycerate <=> 3-Phospho-D-glycerate (R01518, EC 5.4.2.11, 5.4.2.12). Catalysed by 2,3-bisphosphoglycerate-dependent phosphoglycerate mutase: J5U23_01046; 2,3-bisphosphoglycerate-independent phosphoglycerate mutase: J5U23_03019.
Step 4: 3-Phospho-D-glycerate <=> 3-Phospho-D-glyceroyl phosphate. ATP + 3-Phospho-D-glycerate <=> ADP + 3-Phospho-D-glyceroyl phosphate (R01512, EC 2.7.2.3). Catalysed by phosphoglycerate kinase: J5U23_02851.
Step 5: 3-Phospho-D-glyceroyl phosphate <=> D-Glyceraldehyde 3-phosphate. D-Glyceraldehyde 3-phosphate + Orthophosphate + NAD+ <=> 3-Phospho-D-glyceroyl phosphate + NADH + H+ (R01061, EC 1.2.1.59). Catalysed by glyceraldehyde-3-phosphate dehydrogenase (NAD(P)+) (phosphorylating): J5U23_02852. Alternatively: D-Glyceraldehyde 3-phosphate + Orthophosphate + NADP+ <=> 3-Phospho-D-glyceroyl phosphate + NADPH + H+ (R01063, EC 1.2.1.59). Catalysed by glyceraldehyde-3-phosphate dehydrogenase (NAD(P)+) (phosphorylating): J5U23_02852.
Step 6: D-Glyceraldehyde 3-phosphate <=> Glycerone phosphate (R01015, EC 5.3.1.1). Catalysed by triosephosphate isomerase (TIM): J5U23_00901.
Step 7: Glycerone phosphate + D-Glyceraldehyde 3-phosphate <=> D-Fructose 1,6-bisphosphate. D-Fructose 1,6-bisphosphate <=> Glycerone phosphate + D-Glyceraldehyde 3-phosphate (R01068, EC 4.1.2.13). Catalysed by fructose 1,6-bisphosphate aldolase/phosphatase: J5U23_03181; fructose-bisphosphate aldolase, class I: J5U23_00271.
Step 8: D-Fructose 1,6-bisphosphate <=> D-Fructose 6-phosphate. D-Fructose 1,6-bisphosphate + H2O <=> D-Fructose 6-phosphate + Orthophosphate (R00762, EC 3.1.3.11). Catalysed by fructose 1,6-bisphosphate aldolase/phosphatase: J5U23_03181.

Deoxyribonucleotide biosynthesis, ADP/GDP/CDP/UDP => dATP/dGTP/dCTP/dUTP (module M00053, complete in this genome)
Step 1: ADP <=> dADP. dADP + Thioredoxin disulfide + H2O <=> Thioredoxin + ADP (R02017, EC 1.17.4.1). Catalysed by ribonucleoside-diphosphate reductase alpha chain: J5U23_02546; ribonucleoside-diphosphate reductase beta chain: J5U23_01284.
Step 2: dADP <=> dATP. ATP + dADP <=> ADP + dATP (R01137, EC 2.7.4.6). Catalysed by nucleoside-diphosphate kinase: J5U23_00027.
Step 3: New starting compound: GDP <=> dGDP. dGDP + Thioredoxin disulfide + H2O <=> GDP + Thioredoxin (R02019, EC 1.17.4.1). Catalysed by ribonucleoside-diphosphate reductase alpha chain: J5U23_02546; ribonucleoside-diphosphate reductase beta chain: J5U23_01284.
Step 4: dGDP <=> dGTP. ATP + dGDP <=> ADP + dGTP (R01857, EC 2.7.4.6). Catalysed by nucleoside-diphosphate kinase: J5U23_00027.
Step 5: New starting compound: CDP <=> dCDP. dCDP + Thioredoxin disulfide + H2O <=> Thioredoxin + CDP (R02024, EC 1.17.4.1). Catalysed by ribonucleoside-diphosphate reductase alpha chain: J5U23_02546; ribonucleoside-diphosphate reductase beta chain: J5U23_01284.
Step 6: dCDP <=> dCTP. ATP + dCDP <=> ADP + dCTP (R02326, EC 2.7.4.6). Catalysed by nucleoside-diphosphate kinase: J5U23_00027.
Step 7: New starting compound: UDP <=> dUDP. dUDP + Thioredoxin disulfide + H2O <=> Thioredoxin + UDP (R02018, EC 1.17.4.1). Catalysed by ribonucleoside-diphosphate reductase alpha chain: J5U23_02546; ribonucleoside-diphosphate reductase beta chain: J5U23_01284.
Step 8: dUDP <=> dUTP. ATP + dUDP <=> ADP + dUTP (R02331, EC 2.7.4.6). Catalysed by nucleoside-diphosphate kinase: J5U23_00027.

Semi-phosphorylative Entner-Doudoroff pathway, gluconate/galactonate => glycerate-3P (module M00633, complete in this genome)
Step 1: D-Gluconic acid <=> 2-Dehydro-3-deoxy-D-gluconate. D-Gluconic acid <=> 2-Dehydro-3-deoxy-D-gluconate + H2O (R01538, EC 4.2.1.140). Catalysed by gluconate/galactonate dehydratase: J5U23_00300, J5U23_00831.
Step 2: 2-Dehydro-3-deoxy-D-gluconate <=> 2-Dehydro-3-deoxy-6-phospho-D-gluconate. ATP + 2-Dehydro-3-deoxy-D-gluconate <=> ADP + 2-Dehydro-3-deoxy-6-phospho-D-gluconate (R01541, EC 2.7.1.178). Catalysed by 2-dehydro-3-deoxyglucono/galactono-kinase: J5U23_00302.
Step 3: 2-Dehydro-3-deoxy-6-phospho-D-gluconate <=> D-Glyceraldehyde 3-phosphate + Pyruvate (R05605, EC 4.1.2.55). Catalysed by 2-dehydro-3-deoxy-phosphogluconate/2-dehydro-3-deoxy-6-phosphogalactonate aldolase: J5U23_00301.
Step 4: New starting compound: D-Galactonate <=> 2-Dehydro-3-deoxy-D-galactonate. D-Galactonate <=> 2-Dehydro-3-deoxy-D-galactonate + H2O (R03033, EC 4.2.1.140). Catalysed by gluconate/galactonate dehydratase: J5U23_00300, J5U23_00831.
Step 5: 2-Dehydro-3-deoxy-D-galactonate <=> 2-Dehydro-3-deoxy-6-phospho-D-galactonate. ATP + 2-Dehydro-3-deoxy-D-galactonate <=> ADP + 2-Dehydro-3-deoxy-6-phospho-D-galactonate (R03387, EC 2.7.1.178). Catalysed by 2-dehydro-3-deoxyglucono/galactono-kinase: J5U23_00302.
Step 6: 2-Dehydro-3-deoxy-6-phospho-D-galactonate <=> D-Glyceraldehyde 3-phosphate. 2-Dehydro-3-deoxy-6-phospho-D-galactonate <=> Pyruvate + D-Glyceraldehyde 3-phosphate (R01064, EC 4.1.2.55). Catalysed by 2-dehydro-3-deoxy-phosphogluconate/2-dehydro-3-deoxy-6-phosphogalactonate aldolase: J5U23_00301.
Step 7: D-Glyceraldehyde 3-phosphate <=> 3-Phospho-D-glycerate. D-Glyceraldehyde 3-phosphate + NADP+ + H2O <=> 3-Phospho-D-glycerate + NADPH + H+ (R01058, EC 1.2.1.90). Catalysed by glyceraldehyde-3-phosphate dehydrogenase [NAD(P)+]: J5U23_00303. Alternatively: D-Glyceraldehyde 3-phosphate + NAD+ + H2O <=> 3-Phospho-D-glycerate + NADH + H+ (R10860, EC 1.2.1.90). Catalysed by glyceraldehyde-3-phosphate dehydrogenase [NAD(P)+]: J5U23_00303.

Shikimate pathway, phosphoenolpyruvate + erythrose-4P => chorismate (module M00022, complete in this genome)
Step 1: Phosphoenolpyruvate + D-Erythrose 4-phosphate <=> 2-Dehydro-3-deoxy-D-arabino-heptonate 7-phosphate. Phosphoenolpyruvate + D-Erythrose 4-phosphate + H2O <=> 2-Dehydro-3-deoxy-D-arabino-heptonate 7-phosphate + Orthophosphate (R01826, EC 2.5.1.54). Catalysed by 3-deoxy-7-phosphoheptulonate synthase: J5U23_03134.
Step 2: 2-Dehydro-3-deoxy-D-arabino-heptonate 7-phosphate <=> 3-Dehydroquinate. 2-Dehydro-3-deoxy-D-arabino-heptonate 7-phosphate <=> 3-Dehydroquinate + Orthophosphate (R03083, EC 4.2.3.4). Catalysed by 3-dehydroquinate synthase: J5U23_03133.
Step 3: 3-Dehydroquinate <=> 3-Dehydroshikimate. 3-Dehydroquinate <=> 3-Dehydroshikimate + H2O (R03084, EC 4.2.1.10). Catalysed by 3-dehydroquinate dehydratase I: J5U23_03128.
Step 4: 3-Dehydroshikimate <=> Shikimate. Shikimate + NADP+ <=> 3-Dehydroshikimate + NADPH + H+ (R02413, EC 1.1.1.25). Catalysed by shikimate dehydrogenase: J5U23_03132.
Step 5: Shikimate <=> Shikimate 3-phosphate. ATP + Shikimate <=> ADP + Shikimate 3-phosphate (R02412, EC 2.7.1.71). Catalysed by shikimate kinase: J5U23_03130.
Step 6: Shikimate 3-phosphate <=> 5-O-(1-Carboxyvinyl)-3-phosphoshikimate. Phosphoenolpyruvate + Shikimate 3-phosphate <=> Orthophosphate + 5-O-(1-Carboxyvinyl)-3-phosphoshikimate (R03460, EC 2.5.1.19). Catalysed by 3-phosphoshikimate 1-carboxyvinyltransferase: J5U23_03129.
Step 7: 5-O-(1-Carboxyvinyl)-3-phosphoshikimate <=> Chorismate. 5-O-(1-Carboxyvinyl)-3-phosphoshikimate <=> Chorismate + Orthophosphate (R01714, EC 4.2.3.5). Catalysed by chorismate synthase: J5U23_03131.

C5 isoprenoid biosynthesis, mevalonate pathway (module M00095, complete in this genome)
Step 1: Acetyl-CoA <=> Acetoacetyl-CoA. Reaction R00238 (J5U23_00602, J5U23_00802, J5U23_00869, J5U23_01218, J5U23_02218, J5U23_02219, J5U23_02268, J5U23_02857, J5U23_01282), as in step 16 of module M00375.
Step 2: Acetoacetyl-CoA + Acetyl-CoA <=> (S)-3-Hydroxy-3-methylglutaryl-CoA. (S)-3-Hydroxy-3-methylglutaryl-CoA + CoA <=> Acetyl-CoA + H2O + Acetoacetyl-CoA (R01978, EC 2.3.3.10). Catalysed by hydroxymethylglutaryl-CoA synthase: J5U23_02858.
Step 3: (S)-3-Hydroxy-3-methylglutaryl-CoA <=> (R)-Mevalonate. (R)-Mevalonate + CoA + 2 NADP+ <=> (S)-3-Hydroxy-3-methylglutaryl-CoA + 2 NADPH + 2 H+ (R02082, EC 1.1.1.34). Catalysed by hydroxymethylglutaryl-CoA reductase (NADPH): J5U23_02855.
Step 4: (R)-Mevalonate <=> (R)-5-Phosphomevalonate. ATP + (R)-Mevalonate <=> ADP + (R)-5-Phosphomevalonate (R02245, EC 2.7.1.36). Catalysed by mevalonate kinase: J5U23_03058.
Step 5: (R)-5-Phosphomevalonate <=> (R)-5-Diphosphomevalonate. ATP + (R)-5-Phosphomevalonate <=> ADP + (R)-5-Diphosphomevalonate (R03245, EC 2.7.4.2). Catalysed by phosphomevalonate kinase: J5U23_00512.
Step 6: (R)-5-Diphosphomevalonate <=> Isopentenyl diphosphate. ATP + (R)-5-Diphosphomevalonate <=> ADP + Orthophosphate + Isopentenyl diphosphate + CO2 (R01121, EC 4.1.1.33). Catalysed by diphosphomevalonate decarboxylase: J5U23_00511.
Step 7: Isopentenyl diphosphate <=> Dimethylallyl diphosphate (R01123, EC 5.3.3.2). Catalysed by isopentenyl-diphosphate Delta-isomerase: J5U23_00185.

Tryptophan biosynthesis, chorismate => tryptophan (module M00023, complete in this genome)
Step 1: Chorismate <=> Anthranilate. Chorismate + Ammonia <=> Anthranilate + Pyruvate + H2O (R00985, EC 4.1.3.27). Catalysed by anthranilate synthase component I: J5U23_02582; anthranilate synthase component II: J5U23_02581. Alternatively: Chorismate + L-Glutamine <=> Anthranilate + Pyruvate + L-Glutamate (R00986, EC 4.1.3.27). Catalysed by anthranilate synthase component I: J5U23_02582; anthranilate synthase component II: J5U23_02581.
Step 2: Anthranilate <=> N-(5-Phospho-D-ribosyl)anthranilate. N-(5-Phospho-D-ribosyl)anthranilate + Diphosphate <=> Anthranilate + 5-Phospho-alpha-D-ribose 1-diphosphate (R01073, EC 2.4.2.18). Catalysed by anthranilate phosphoribosyltransferase: J5U23_02584.
Step 3: N-(5-Phospho-D-ribosyl)anthranilate <=> 1-(2-Carboxyphenylamino)-1-deoxy-D-ribulose 5-phosphate (R03509, EC 5.3.1.24). Catalysed by phosphoribosylanthranilate isomerase: J5U23_02583.
Step 4: 1-(2-Carboxyphenylamino)-1-deoxy-D-ribulose 5-phosphate <=> Indoleglycerol phosphate. 1-(2-Carboxyphenylamino)-1-deoxy-D-ribulose 5-phosphate <=> Indoleglycerol phosphate + CO2 + H2O (R03508, EC 4.1.1.48). Catalysed by indole-3-glycerol phosphate synthase: J5U23_02580.
Step 5: Indoleglycerol phosphate <=> L-Tryptophan. L-Serine + Indoleglycerol phosphate <=> L-Tryptophan + D-Glyceraldehyde 3-phosphate + H2O (R02722, EC 4.2.1.20). Catalysed by tryptophan synthase alpha chain: J5U23_02585; tryptophan synthase beta chain: J5U23_02341, J5U23_02586.

De novo pyrimidine biosynthesis, glutamine (+ PRPP) => UMP (module M00051, complete in this genome)
Step 1: L-Glutamine <=> Carbamoyl phosphate. 2 ATP + L-Glutamine + HCO3- + H2O <=> 2 ADP + Orthophosphate + L-Glutamate + Carbamoyl phosphate (R00575, EC 6.3.5.5). Catalysed by carbamoyl-phosphate synthase large subunit: J5U23_02763; carbamoyl-phosphate synthase small subunit: J5U23_02764.
Step 2: Carbamoyl phosphate <=> N-Carbamoyl-L-aspartate. Carbamoyl phosphate + L-Aspartate <=> Orthophosphate + N-Carbamoyl-L-aspartate (R01397, EC 2.1.3.2). Catalysed by aspartate carbamoyltransferase catalytic subunit: J5U23_02787; aspartate carbamoyltransferase regulatory subunit: J5U23_02788.
Step 3: N-Carbamoyl-L-aspartate <=> (S)-Dihydroorotate. (S)-Dihydroorotate + H2O <=> N-Carbamoyl-L-aspartate (R01993, EC 3.5.2.3). Catalysed by dihydroorotase: J5U23_02790.
Step 4: (S)-Dihydroorotate <=> Orotate. (S)-Dihydroorotate + Fumarate <=> Orotate + Succinate (R01867, EC 1.3.98.1). Catalysed by dihydroorotate dehydrogenase (fumarate): J5U23_02791.
Step 5: Orotate + 5-Phospho-alpha-D-ribose 1-diphosphate <=> Orotidine 5'-phosphate. Orotidine 5'-phosphate + Diphosphate <=> Orotate + 5-Phospho-alpha-D-ribose 1-diphosphate (R01870, EC 2.4.2.10). Catalysed by orotate phosphoribosyltransferase: J5U23_02786.
Step 6: Orotidine 5'-phosphate <=> UMP. Orotidine 5'-phosphate <=> UMP + CO2 (R00965, EC 4.1.1.23). Catalysed by orotidine-5'-phosphate decarboxylase: J5U23_02785.

Glyoxylate cycle (module M00012, complete in this genome)
Step 1: Acetyl-CoA + Oxaloacetate <=> Citrate. Reaction R00351 (J5U23_00904), as in step 1 of module M00009.
Step 2: Citrate <=> cis-Aconitate. Reaction R01325 (J5U23_02385), as in step 2 of module M00009.
Step 3: cis-Aconitate <=> Isocitrate. Reaction R01900 (J5U23_02385), as in step 2 of module M00009.
Step 4: Isocitrate <=> Glyoxylate. Isocitrate <=> Succinate + Glyoxylate (R00479, EC 4.1.3.1). Catalysed by isocitrate/methylisocitrate lyase: J5U23_01499.
Step 5: Acetyl-CoA + Glyoxylate <=> (S)-Malate. (S)-Malate + CoA <=> Acetyl-CoA + H2O + Glyoxylate (R00472, EC 2.3.3.9). Catalysed by malate synthase: J5U23_01498.
Step 6: (S)-Malate <=> Oxaloacetate. Reaction R00342 (J5U23_00908), as in step 10 of module M00009.

Threonine biosynthesis, aspartate => homoserine => threonine (module M00018, complete in this genome)
Step 1: L-Aspartate <=> 4-Phospho-L-aspartate. ATP + L-Aspartate <=> ADP + 4-Phospho-L-aspartate (R00480, EC 2.7.2.4). Catalysed by aspartate kinase: J5U23_02595.
Step 2: 4-Phospho-L-aspartate <=> L-Aspartate 4-semialdehyde. L-Aspartate 4-semialdehyde + Orthophosphate + NADP+ <=> 4-Phospho-L-aspartate + NADPH + H+ (R02291, EC 1.2.1.11). Catalysed by aspartate-semialdehyde dehydrogenase: J5U23_02596.
Step 3: L-Aspartate 4-semialdehyde <=> L-Homoserine. L-Homoserine + NAD+ <=> L-Aspartate 4-semialdehyde + NADH + H+ (R01773, EC 1.1.1.3). Catalysed by homoserine dehydrogenase: J5U23_02751. Alternatively: L-Homoserine + NADP+ <=> L-Aspartate 4-semialdehyde + NADPH + H+ (R01775, EC 1.1.1.3). Catalysed by homoserine dehydrogenase: J5U23_02751.
Step 4: L-Homoserine <=> O-Phospho-L-homoserine. ATP + L-Homoserine <=> ADP + O-Phospho-L-homoserine (R01771, EC 2.7.1.39). Catalysed by homoserine kinase: J5U23_01227.
Step 5: O-Phospho-L-homoserine <=> L-Threonine. O-Phospho-L-homoserine + H2O <=> L-Threonine + Orthophosphate (R01466, EC 4.2.3.1). Catalysed by threonine synthase: J5U23_02594, J5U23_02946.

Lycopene biosynthesis, geranylgeranyl-PP => lycopene (module M00097, complete in this genome)
Step 1: Geranylgeranyl diphosphate <=> Prephytoene diphosphate. 2 Geranylgeranyl diphosphate <=> Diphosphate + Prephytoene diphosphate (R02065, EC 2.5.1.32). Catalysed by 15-cis-phytoene synthase: J5U23_02087.
Step 2: Prephytoene diphosphate <=> 15-cis-Phytoene. Prephytoene diphosphate <=> Diphosphate + 15-cis-Phytoene (R04218, EC 2.5.1.32). Catalysed by 15-cis-phytoene synthase: J5U23_02087.
Step 3: 15-cis-Phytoene <=> 15,9'-dicis-Phytofluene. Reaction R09653. No gene is listed for this step.
Step 4: 15,9'-dicis-Phytofluene <=> 9,15,9'-tricis-zeta-Carotene. Reaction R09654. No gene is listed for this step.
Step 5: 9,15,9'-tricis-zeta-Carotene <=> 9,9'-dicis-zeta-Carotene. Reaction R09655. No gene is listed for this step.
Step 6: 9,9'-dicis-zeta-Carotene <=> 7,9,9'-tricis-Neurosporene. Reaction R09656. No gene is listed for this step.
Step 7: 7,9,9'-tricis-Neurosporene <=> 7,9,7',9'-tetracis-Lycopene. Reaction R09658. No gene is listed for this step.
Step 8: 7,9,7',9'-tetracis-Lycopene <=> Lycopene. Reaction R07512. No gene is listed for this step.
Step 9: From the product of step 2: 15-cis-Phytoene <=> all-trans-Phytofluene. 15-cis-Phytoene + Acceptor <=> all-trans-Phytofluene + Reduced acceptor (R09692, EC 1.3.99.28, 1.3.99.29, 1.3.99.31). Catalysed by phytoene desaturase: J5U23_02089.
Step 10: all-trans-Phytofluene <=> all-trans-zeta-Carotene. all-trans-Phytofluene + Acceptor <=> all-trans-zeta-Carotene + Reduced acceptor (R04787, EC 1.3.99.28, 1.3.99.29, 1.3.99.31). Catalysed by phytoene desaturase: J5U23_02089.
Step 11: all-trans-zeta-Carotene <=> all-trans-Neurosporene. all-trans-zeta-Carotene + Reduced acceptor + Oxygen <=> all-trans-Neurosporene + 2 H2O + Acceptor (R04798, EC 1.3.99.26, 1.3.99.28, 1.3.99.31). Catalysed by phytoene desaturase: J5U23_02089.
Step 12: all-trans-Neurosporene <=> Lycopene. all-trans-Neurosporene + Reduced acceptor + Oxygen <=> Lycopene + Acceptor + 2 H2O (R04800, EC 1.3.99.26, 1.3.99.31). Catalysed by phytoene desaturase: J5U23_02089.

Lysine biosynthesis, mediated by LysW, 2-aminoadipate => lysine (module M00031, complete in this genome)
Step 1: L-2-Aminoadipate <=> LysW-gamma-L-alpha-aminoadipate. L-2-Aminoadipate + alpha-Aminoadipate carrier protein LysW + ATP <=> LysW-gamma-L-alpha-aminoadipate + ADP + Orthophosphate (R09775, EC 6.3.2.43). Catalysed by [lysine-biosynthesis-protein LysW]---L-2-aminoadipate ligase: J5U23_00105.
Step 2: LysW-gamma-L-alpha-aminoadipate <=> LysW-gamma-L-alpha-aminoadipyl 6-phosphate. LysW-gamma-L-alpha-aminoadipate + ATP <=> LysW-gamma-L-alpha-aminoadipyl 6-phosphate + ADP (R09776, EC 2.7.2.17). Catalysed by [amino group carrier protein]-L-2-aminoadipate/L-glutamate 6-kinase: J5U23_00108.
Step 3: LysW-gamma-L-alpha-aminoadipyl 6-phosphate <=> LysW-gamma-L-alpha-aminoadipate 6-semialdehyde. LysW-gamma-L-alpha-aminoadipyl 6-phosphate + NADPH + H+ <=> LysW-gamma-L-alpha-aminoadipate 6-semialdehyde + NADP+ + Orthophosphate (R09777, EC 1.2.1.103). Catalysed by [amino group carrier protein]-6-phospho-L-2-aminoadipate/5-phospho-L-glutamate reductase: J5U23_00109.
Step 4: LysW-gamma-L-alpha-aminoadipate 6-semialdehyde <=> LysW-gamma-L-lysine. LysW-gamma-L-alpha-aminoadipate 6-semialdehyde + L-Glutamate <=> LysW-gamma-L-lysine + 2-Oxoglutarate (R09778, EC 2.6.1.118). Catalysed by [amino-group carrier protein]-gamma-(L-lysyl/L-ornithyl)-L-glutamate aminotransferase: J5U23_00104.
Step 5: LysW-gamma-L-lysine <=> L-Lysine. LysW-gamma-L-lysine + H2O <=> L-Lysine + alpha-Aminoadipate carrier protein LysW (R09779, EC 3.5.1.130). Catalysed by [amino group carrier protein]-lysine/ornithine hydrolase: J5U23_00103.

Pyrimidine ribonucleotide biosynthesis, UMP => UDP/UTP,CDP/CTP (module M00052, complete in this genome)
Step 1: UMP <=> UDP. ATP + UMP <=> ADP + UDP (R00158, EC 2.7.4.22). Catalysed by uridylate kinase: J5U23_02499.
Step 2: UDP <=> UTP. ATP + UDP <=> ADP + UTP (R00156, EC 2.7.4.6). Catalysed by nucleoside-diphosphate kinase: J5U23_00027.
Step 3: UTP <=> CTP. ATP + UTP + Ammonia <=> ADP + Orthophosphate + CTP (R00571, EC 6.3.4.2). Catalysed by CTP synthase: J5U23_00055. Alternatively: ATP + UTP + L-Glutamine + H2O <=> ADP + Orthophosphate + CTP + L-Glutamate (R00573, EC 6.3.4.2). Catalysed by CTP synthase: J5U23_00055.
Step 4: CTP <=> CDP. ATP + CDP <=> ADP + CTP (R00570, EC 2.7.4.6). Catalysed by nucleoside-diphosphate kinase: J5U23_00027.

Non-phosphorylative Entner-Doudoroff pathway, gluconate/galactonate => glycerate (module M00309, complete in this genome)
Step 1: D-Gluconic acid <=> 2-Dehydro-3-deoxy-D-gluconate. Reaction R01538 (J5U23_00300, J5U23_00831), as in step 1 of module M00633.
Step 2: 2-Dehydro-3-deoxy-D-gluconate <=> D-Glyceraldehyde + Pyruvate (R08570, EC 4.1.2.55). Catalysed by 2-dehydro-3-deoxy-phosphogluconate/2-dehydro-3-deoxy-6-phosphogalactonate aldolase: J5U23_00301.
Step 3: New starting compound: D-Galactonate <=> 2-Dehydro-3-deoxy-D-galactonate. Reaction R03033 (J5U23_00300, J5U23_00831), as in step 4 of module M00633.
Step 4: 2-Dehydro-3-deoxy-D-galactonate <=> D-Glyceraldehyde + Pyruvate. 2-Dehydro-3-deoxy-D-galactonate <=> Pyruvate + D-Glyceraldehyde (R10616, EC 4.1.2.55). Catalysed by 2-dehydro-3-deoxy-phosphogluconate/2-dehydro-3-deoxy-6-phosphogalactonate aldolase: J5U23_00301.
Step 5: D-Glyceraldehyde <=> D-Glycerate. D-Glyceraldehyde + H2O + Acceptor <=> D-Glycerate + Reduced acceptor (R10324, EC 1.2.99.8). Catalysed by glyceraldehyde dehydrogenase large subunit: J5U23_00855; glyceraldehyde dehydrogenase medium subunit: J5U23_00857; glyceraldehyde dehydrogenase small subunit: J5U23_00856.

Ornithine biosynthesis, mediated by LysW, glutamate => ornithine (module M00763, complete in this genome)
Step 1: L-Glutamate <=> LysW-L-glutamate. L-Glutamate + alpha-Aminoadipate carrier protein LysW + ATP <=> LysW-L-glutamate + ADP + Orthophosphate (R10929, EC 6.3.2.60). Catalysed by glutamate---[amino group carrier protein] ligase: J5U23_02762.
Step 2: LysW-L-glutamate <=> LysW-L-glutamyl 5-phosphate. LysW-L-glutamate + ATP <=> LysW-L-glutamyl 5-phosphate + ADP (R10930, EC 2.7.2.19). Catalysed by [amino group carrier protein]-L-2-aminoadipate/L-glutamate 6-kinase: J5U23_00108.
Step 3: LysW-L-glutamyl 5-phosphate <=> LysW-L-glutamate 5-semialdehyde. LysW-L-glutamyl 5-phosphate + NADPH + H+ <=> LysW-L-glutamate 5-semialdehyde + NADP+ + Orthophosphate (R10931, EC 1.2.1.106). Catalysed by [amino group carrier protein]-6-phospho-L-2-aminoadipate/5-phospho-L-glutamate reductase: J5U23_00109.
Step 4: LysW-L-glutamate 5-semialdehyde <=> LysW-L-ornithine. LysW-L-glutamate 5-semialdehyde + L-Glutamate <=> LysW-L-ornithine + 2-Oxoglutarate (R10932, EC 2.6.1.-). Catalysed by [amino-group carrier protein]-gamma-(L-lysyl/L-ornithyl)-L-glutamate aminotransferase: J5U23_00104.
Step 5: LysW-L-ornithine <=> L-Ornithine. LysW-L-ornithine + H2O <=> L-Ornithine + alpha-Aminoadipate carrier protein LysW (R10933, EC 3.5.1.132). Catalysed by [amino group carrier protein]-lysine/ornithine hydrolase: J5U23_00103.

Molybdenum cofactor biosynthesis, GTP => molybdenum cofactor (module M00880, complete in this genome)
Step 1: GTP <=> (8S)-3',8-Cyclo-7,8-dihydroguanosine 5'-triphosphate. GTP + S-Adenosyl-L-methionine + Reduced acceptor <=> (8S)-3',8-Cyclo-7,8-dihydroguanosine 5'-triphosphate + 5'-Deoxyadenosine + L-Methionine + Acceptor (R09394, EC 4.1.99.22). Catalysed by GTP 3',8-cyclase: J5U23_03077.
Step 2: (8S)-3',8-Cyclo-7,8-dihydroguanosine 5'-triphosphate <=> Precursor Z. (8S)-3',8-Cyclo-7,8-dihydroguanosine 5'-triphosphate + H2O <=> Precursor Z + Diphosphate (R11372, EC 4.6.1.17). Catalysed by cyclic pyranopterin monophosphate synthase: J5U23_02634.
Step 3: Precursor Z <=> Molybdopterin. Precursor Z + 2 Thiocarboxy-[sulfur-carrier protein] <=> Molybdopterin + 2 Sulfur-carrier protein (R09395, EC 2.8.1.12). Catalysed by MoaE-MoaD fusion protein: J5U23_01205.
Step 4: Molybdopterin <=> Adenylated molybdopterin. ATP + Molybdopterin <=> Diphosphate + Adenylated molybdopterin (R09726, EC 2.7.7.75). Catalysed by molybdopterin adenylyltransferase: J5U23_00230.
Step 5: Adenylated molybdopterin <=> Molybdoenzyme molybdenum cofactor. Adenylated molybdopterin + Molybdate <=> Molybdoenzyme molybdenum cofactor + AMP + H2O (R09735, EC 2.10.1.1). Catalysed by molybdopterin molybdotransferase: J5U23_02734.

Thiamine biosynthesis, archaea, AIR (+ NAD+) => TMP/TPP (module M00896, complete in this genome)
Step 1: Glycine + NAD+ <=> ADP-5-ethyl-4-methylthiazole-2-carboxylate. NAD+ + Glycine + Hydrogen sulfide <=> Nicotinamide + ADP-5-ethyl-4-methylthiazole-2-carboxylate + 3 H2O (R12026, EC 2.4.2.59). Catalysed by sulfide-dependent adenosine diphosphate thiazole synthase: J5U23_03002.
Step 2: ADP-5-ethyl-4-methylthiazole-2-carboxylate <=> 2-(2-Carboxy-4-methylthiazol-5-yl)ethyl phosphate. Reaction R10711. No gene is listed for this step.
Step 3: New starting compound: Aminoimidazole ribotide <=> 4-Amino-2-methyl-5-(phosphooxymethyl)pyrimidine. Aminoimidazole ribotide + S-Adenosyl-L-methionine <=> 4-Amino-2-methyl-5-(phosphooxymethyl)pyrimidine + 5'-Deoxyadenosine + L-Methionine + Formate + CO (R03472, EC 4.1.99.17). Catalysed by phosphomethylpyrimidine synthase: J5U23_01491.
Step 4: 4-Amino-2-methyl-5-(phosphooxymethyl)pyrimidine <=> 4-Amino-5-hydroxymethyl-2-methylpyrimidine diphosphate. ATP + 4-Amino-2-methyl-5-(phosphooxymethyl)pyrimidine <=> ADP + 4-Amino-5-hydroxymethyl-2-methylpyrimidine diphosphate (R04509, EC 2.7.4.7). Catalysed by hydroxymethylpyrimidine kinase / phosphomethylpyrimidine kinase / thiamine-phosphate diphosphorylase: J5U23_01206.
Step 5: 4-Amino-5-hydroxymethyl-2-methylpyrimidine diphosphate + 2-(2-Carboxy-4-methylthiazol-5-yl)ethyl phosphate <=> Thiamin monophosphate. 4-Amino-5-hydroxymethyl-2-methylpyrimidine diphosphate + 2-(2-Carboxy-4-methylthiazol-5-yl)ethyl phosphate <=> Thiamin monophosphate + Diphosphate + CO2 (R10712, EC 2.5.1.3). Catalysed by hydroxymethylpyrimidine kinase / phosphomethylpyrimidine kinase / thiamine-phosphate diphosphorylase: J5U23_01206; thiamine-phosphate diphosphorylase: J5U23_00209.
Step 6: Thiamin monophosphate <=> Thiamin diphosphate. ATP + Thiamin monophosphate <=> ADP + Thiamin diphosphate (R00617, EC 2.7.4.16). Catalysed by thiamine-monophosphate kinase: J5U23_00019.

UDP-GalNAc biosynthesis, Fru-6P => UDP-GalNAc (module M01002, complete in this genome)
Step 1: D-Fructose 6-phosphate <=> D-Glucosamine 6-phosphate. L-Glutamine + D-Fructose 6-phosphate <=> L-Glutamate + D-Glucosamine 6-phosphate (R00768, EC 2.6.1.16). Catalysed by glutamine---fructose-6-phosphate transaminase (isomerizing): J5U23_02062, J5U23_03059.
Step 2: D-Glucosamine 6-phosphate <=> D-Galactosamine 6-phosphate (R12220, EC 5.1.3.42). Catalysed by D-glucosamine-6-phosphate 4-epimerase: J5U23_01086.
Step 3: D-Galactosamine 6-phosphate <=> alpha-D-Galactosamine 1-phosphate (R12221, EC 5.4.2.13). Catalysed by phosphogalactosamine/phosphoglucosamine mutase: J5U23_00050.
Step 4: alpha-D-Galactosamine 1-phosphate <=> N-Acetyl-alpha-D-galactosamine 1-phosphate. Acetyl-CoA + alpha-D-Galactosamine 1-phosphate <=> CoA + N-Acetyl-alpha-D-galactosamine 1-phosphate (R12242, EC 2.3.1.276). Catalysed by UDP-N-acetylglucosamine diphosphorylase / glucose-1-phosphate thymidylyltransferase / UDP-N-acetylgalactosamine diphosphorylase / glucosamine-1-phosphate N-acetyltransferase / galactosamine-1-phosphate N-acetyltransferase: J5U23_02667.
